beta-Alanine metabolism - Pseudomonas sp. TCU-HL1
KEGG pathway pset00410
Organism: Pseudomonas sp. TCU-HL1 (Prokaryotes > Bacteria > other Gammaproteobacteria > Pseudomonas)
Projected from a reference pathway through KEGG orthologs, so not all of it need apply to this organism.
Class: Metabolism > Metabolism of other amino acids

Reactions
Propanoyl-CoA <=> Propenoyl-CoA. Electron-transferring flavoprotein + Propanoyl-CoA <=> Reduced electron-transferring flavoprotein + Propenoyl-CoA (R04432, EC 1.3.8.1). Catalysed by butyryl-CoA dehydrogenase: THL1_3166.
Propenoyl-CoA <=> 3-Hydroxypropionyl-CoA. 3-Hydroxypropionyl-CoA <=> Propenoyl-CoA + H2O (R03045, EC 4.2.1.17). Catalysed by enoyl-CoA hydratase: THL1_2288, THL1_3165, THL1_3186, THL1_3537, THL1_4237; 3-hydroxyacyl-CoA dehydrogenase / enoyl-CoA hydratase / 3-hydroxybutyryl-CoA epimerase: THL1_2276, THL1_4219; 3-hydroxyacyl-CoA dehydrogenase / enoyl-CoA hydratase / 3-hydroxybutyryl-CoA epimerase / enoyl-CoA isomerase: THL1_2125.
3-Oxopropanoate => Acetyl-CoA. 3-Oxopropanoate + CoA + NAD+ <=> Acetyl-CoA + CO2 + NADH + H+ (R00705, EC 1.2.1.18, 1.2.1.27). Catalysed by malonate-semialdehyde dehydrogenase (acetylating) / methylmalonate-semialdehyde dehydrogenase: THL1_2289, THL1_3523, THL1_4135, THL1_4332, THL1_5026.
3-Oxopropanoate => Acetyl-CoA. 3-Oxopropanoate + CoA + NADP+ <=> Acetyl-CoA + CO2 + NADPH + H+ (R00706, EC 1.2.1.18). Catalysed by malonate-semialdehyde dehydrogenase (acetylating) / methylmalonate-semialdehyde dehydrogenase: THL1_2289, THL1_3523, THL1_4135, THL1_4332, THL1_5026.
3-Oxopropanoate <=> beta-Alanine. L-Alanine + 3-Oxopropanoate <=> Pyruvate + beta-Alanine (R00907, EC 2.6.1.18). Catalysed by beta-alanine--pyruvate transaminase: THL1_5028, THL1_5608.
beta-Alanine => Pantothenate. ATP + (R)-Pantoate + beta-Alanine <=> AMP + Diphosphate + Pantothenate (R02473, EC 6.3.2.1). Catalysed by pantoate--beta-alanine ligase: THL1_4903.
L-Aspartate => beta-Alanine. L-Aspartate <=> beta-Alanine + CO2 (R00489, EC 4.1.1.11). Catalysed by aspartate 1-decarboxylase: THL1_4904.
3-Ureidopropionate <=> beta-Alanine. 3-Ureidopropionate + H2O <=> beta-Alanine + CO2 + Ammonia (R00905, EC 3.5.1.6). Catalysed by beta-ureidopropionase / N-carbamoyl-L-amino-acid hydrolase: THL1_2607, THL1_2962, THL1_661.
3-Aminopropanal => beta-Alanine. 3-Aminopropanal + NAD+ + H2O <=> beta-Alanine + NADH + H+ (R00904, EC 1.2.1.3). Catalysed by aldehyde dehydrogenase (NAD+): THL1_3996, THL1_4224.
4-Aminobutyraldehyde => 4-Aminobutanoate. 4-Aminobutyraldehyde + NAD+ + H2O <=> 4-Aminobutanoate + NADH + H+ (R02549, EC 1.2.1.19, 1.2.1.3). Catalysed by aldehyde dehydrogenase (NAD+): THL1_3996, THL1_4224; aminobutyraldehyde dehydrogenase: THL1_1957, THL1_2262, THL1_4632, THL1_4637.

Compounds on the reference map, across all species
Acetyl-CoA; L-Aspartate; Malonyl-CoA; beta-Alanine; Propanoyl-CoA; Uracil; L-Histidine; 3-Oxopropanoate; Spermidine; 4-Aminobutanoate; Malonate; Carnosine; 5,6-Dihydrouracil; 4-Aminobutyraldehyde; Spermine; Propynoate; Pantothenate; Propenoyl-CoA; 1,3-Diaminopropane; 3-Hydroxypropanoate; N-Acetyl-beta-alanine; beta-Alanyl-N(pi)-methyl-L-histidine; beta-Alanyl-CoA; 3-Ureidopropionate; D-4'-Phosphopantothenate; Quinolinate; beta-Alanyl-L-arginine; beta-Alanyl-L-lysine; 3-Aminopropanal; 3-Hydroxypropionyl-CoA; beta-Nitropropanoate; 3-Aminopropiononitrile

Related pathways
Fatty acid biosynthesis; Pyrimidine metabolism; Alanine, aspartate and glutamate metabolism; Arginine and proline metabolism; Cyanoamino acid metabolism; Propanoate metabolism; Pantothenate and CoA biosynthesis
